De Novo Triacylglycerol Biosynthesis TG(20:1(11Z)/22:4(7Z,10Z,13Z,16Z)/20:3(5Z,8Z,11Z)) (SMP0136335, PW138003)

Organism: Mus musculus
Category: Metabolite Pathway / Metabolic
Propagated by homology from PW023742

Description
A triglyceride (TG, triacylglycerol, TAG, or triacylglyceride) is an ester derived from glycerol and three fatty acids. Triglycerides are the main constituents of body fat in humans and other animals, as well as vegetable fat. They are also present in the blood to enable the bidirectional transference of adipose fat and blood glucose from the liver, and are a major component of human skin oils. (Wikipedia) De novo biosynthesis of triglycerides is also known as the phosphatidic acid pathway, and it is mainly associated with the liver and adipose tissue. All membrane-localized enzymes are coloured dark green in the image. First, dihydroxyacetone phosphate (or glycerone phosphate) from glycolysis is used by the cytosolic enzyme glycerol-3-phosphate dehydrogenase [NAD(+)] to synthesize sn-glycerol 3-phosphate. Second, the mitochondrial outer membrane enzyme glycerol-3-phosphate acyltransferase esterifies an acyl-group to the sn-1 position of sn-glycerol 3-phosphate to form 1-acyl-sn-glycerol 3-phosphate (lysophosphatidic acid or LPA). The next three steps are localized to the endoplasmic reticulum membrane. The enzyme 1-acyl-sn-glycerol-3-phosphate acyltransferase converts LPA into phosphatidic acid (1,2-diacyl-sn-glycerol 3-phosphate) by esterifying an acyl-group to the sn-2 position of the glycerol backbone. Next, magnesium-dependent phosphatidate phosphatase catalyzes the conversion of phosphatidic acid into diacylglycerol. Last, the enzyme diacylglycerol O-acyltransferase synthesizes triacylglycerol from diacylglycerol and a fatty acyl-CoA.

Proteins
Glycerol-3-phosphate dehydrogenase [NAD(+)], cytoplasmic (Gpd1, P13707); Glycerol-3-phosphate dehydrogenase [NAD(+)], cytoplasmic (Gpd1, Q5DTS5); Glycerol-3-phosphate acyltransferase; 1-acyl-sn-glycerol-3-phosphate acyltransferase

Genes in the diagram
Gpam, Agpat1, Lpin1, Dgat1

Metabolites
Adrenoyl-CoA; Coenzyme A; DG(20:1(11Z)/22:4(7Z,10Z,13Z,16Z)/0:0); Dihydroxyacetone phosphate; Glycerol 3-phosphate; Gondoyl-CoA; Hydrogen Ion; LysoPA(20:1(11Z)/0:0); Meadoyl-CoA; NAD; NADH; PA(20:1(11Z)/22:4(7Z,10Z,13Z,16Z)); Phosphate; TG(20:1(11Z)/22:4(7Z,10Z,13Z,16Z)/20:3(5Z,8Z,11Z)); Water

Reactions among these elements
1. Dihydroxyacetone phosphate + NADH => Glycerol 3-phosphate + NAD; catalysed by Glycerol-3-phosphate dehydrogenase [NAD(+)], cytoplasmic (Gpd1)
2. Gondoyl-CoA + Glycerol 3-phosphate => Coenzyme A + LysoPA(20:1(11Z)/0:0); catalysed by Glycerol-3-phosphate acyltransferase (Gpam)
3. LysoPA(20:1(11Z)/0:0) + Adrenoyl-CoA => Coenzyme A + PA(20:1(11Z)/22:4(7Z,10Z,13Z,16Z)); catalysed by 1-Acyl-sn-glycerol-3-phosphate acyltransferase (Agpat2)
4. PA(20:1(11Z)/22:4(7Z,10Z,13Z,16Z)) + Water => DG(20:1(11Z)/22:4(7Z,10Z,13Z,16Z)/0:0) + Phosphate; catalysed by Phosphatidate phosphatase (Lpin1)
5. DG(20:1(11Z)/22:4(7Z,10Z,13Z,16Z)/0:0) + Meadoyl-CoA => TG(20:1(11Z)/22:4(7Z,10Z,13Z,16Z)/20:3(5Z,8Z,11Z)) + Coenzyme A; catalysed by Diacylglycerol O-acyltransferase

References
PMID 3027100, PMID 3755721, PMID 3015943, PMID 1721057, PMID 16682971, PMID 16141072, PMID 9299423, PMID 14656967, PMID 15367102, PMID 11792863, PMID 11138012, PMID 9789033